AGORA2 Streptococcus sanguinis SK1: Zeatin biosynthesis
Organism: Streptococcus sanguinis SK1
3 reactions and 3 genes.

reaction | equation | compartment | EC | gene rule | PMID
2IPDPIPT: 2-Isopentenyl-diphosphate:ATP delta2-isopentenyltransferase | ATP + Dimethylallyl diphosphate + H+ <-> Isopentenyladenosine-5-triphosphate + Diphosphate | cytosol | - | folP or A0W71_RS04380 | -
ASAL: O-Acetyl-L-serine acetate-lyase (adding N6-substituted adenine) | O-Acetyl-L-serine + trans-Zeatin <-> Acetate + H+ + Lupinate | cytosol | - | DQM63_RS02715 | -
IPDPIPT: 2-Isopentenyl-diphosphate:ADP delta2-isopentenyltransferase | ADP + Dimethylallyl diphosphate + H+ <-> Isopnetenyladenosine-5-diphosphate + Diphosphate | cytosol | - | A0W71_RS04380 or folP | -

Genes: folP, A0W71_RS04380, DQM63_RS02715